A KEGG organism pathway
Organism: Chlamydia trachomatis C/TW-3 (Prokaryotes > Bacteria > Chlamydiota > Chlamydia)
Derived from the reference map by orthology, which does not show that the pathway is active here.

Reaction sequence 1
Step 1: Acetyl-[acyl-carrier protein] + Malonyl-[acyl-carrier protein] => Acetoacetyl-[acp]. Acetyl-[acyl-carrier protein] + Malonyl-[acyl-carrier protein] <=> Acetoacetyl-[acp] + CO2 + Acyl-carrier protein (R04355, EC 2.3.1.179). Catalysed by 3-oxoacyl-[acyl-carrier-protein] synthase II: CTW3_04320.
Step 2: Acetoacetyl-[acp] <=> (3R)-3-Hydroxybutanoyl-[acyl-carrier protein]. (3R)-3-Hydroxybutanoyl-[acyl-carrier protein] + NADP+ <=> Acetoacetyl-[acp] + NADPH + H+ (R04533, EC 1.1.1.100). Catalysed by 3-oxoacyl-[acyl-carrier protein] reductase: CTW3_01290.
Step 3: (3R)-3-Hydroxybutanoyl-[acyl-carrier protein] <=> But-2-enoyl-[acyl-carrier protein]. (3R)-3-Hydroxybutanoyl-[acyl-carrier protein] <=> But-2-enoyl-[acyl-carrier protein] + H2O (R04428, EC 4.2.1.59). Catalysed by 3-hydroxyacyl-[acyl-carrier-protein] dehydratase: CTW3_02955.
Step 4: But-2-enoyl-[acyl-carrier protein] <=> Butyryl-[acp]. Butyryl-[acp] + NAD+ <=> But-2-enoyl-[acyl-carrier protein] + NADH + H+ (R04429, EC 1.3.1.9). Catalysed by enoyl-[acyl-carrier protein] reductase I: CTW3_00555. Alternatively: Butyryl-[acp] + NADP+ <=> But-2-enoyl-[acyl-carrier protein] + NADPH + H+ (R04430, EC 1.3.1.10). Catalysed by enoyl-[acyl-carrier protein] reductase I: CTW3_00555.
Step 5: Butyryl-[acp] + Malonyl-[acyl-carrier protein] => 3-Oxohexanoyl-[acp]. Butyryl-[acp] + Malonyl-[acyl-carrier protein] <=> 3-Oxohexanoyl-[acp] + CO2 + Acyl-carrier protein (R04952, EC 2.3.1.179). Catalysed by 3-oxoacyl-[acyl-carrier-protein] synthase II: CTW3_04320.
Step 6: 3-Oxohexanoyl-[acp] <=> (3R)-3-Hydroxyhexanoyl-[acyl-carrier protein]. (3R)-3-Hydroxyhexanoyl-[acyl-carrier protein] + NADP+ <=> 3-Oxohexanoyl-[acp] + NADPH + H+ (R04953, EC 1.1.1.100). Catalysed by 3-oxoacyl-[acyl-carrier protein] reductase: CTW3_01290.
Step 7: (3R)-3-Hydroxyhexanoyl-[acyl-carrier protein] <=> trans-Hex-2-enoyl-[acp]. (3R)-3-Hydroxyhexanoyl-[acyl-carrier protein] <=> trans-Hex-2-enoyl-[acp] + H2O (R04954, EC 4.2.1.59). Catalysed by 3-hydroxyacyl-[acyl-carrier-protein] dehydratase: CTW3_02955.
Step 8: trans-Hex-2-enoyl-[acp] <=> Hexanoyl-[acp]. Hexanoyl-[acp] + NAD+ <=> trans-Hex-2-enoyl-[acp] + NADH + H+ (R04955, EC 1.3.1.9). Catalysed by enoyl-[acyl-carrier protein] reductase I: CTW3_00555. Alternatively: Hexanoyl-[acp] + NADP+ <=> trans-Hex-2-enoyl-[acp] + NADPH + H+ (R04956, EC 1.3.1.10). Catalysed by enoyl-[acyl-carrier protein] reductase I: CTW3_00555.
Step 9: Hexanoyl-[acp] + Malonyl-[acyl-carrier protein] => 3-Oxooctanoyl-[acp]. Hexanoyl-[acp] + Malonyl-[acyl-carrier protein] <=> 3-Oxooctanoyl-[acp] + CO2 + Acyl-carrier protein (R04957, EC 2.3.1.179). Catalysed by 3-oxoacyl-[acyl-carrier-protein] synthase II: CTW3_04320.
Step 10: 3-Oxooctanoyl-[acp] <=> (3R)-3-Hydroxyoctanoyl-[acyl-carrier protein]. (3R)-3-Hydroxyoctanoyl-[acyl-carrier protein] + NADP+ <=> 3-Oxooctanoyl-[acp] + NADPH + H+ (R04536, EC 1.1.1.100). Catalysed by 3-oxoacyl-[acyl-carrier protein] reductase: CTW3_01290.
Step 11: (3R)-3-Hydroxyoctanoyl-[acyl-carrier protein] <=> trans-Oct-2-enoyl-[acp]. (3R)-3-Hydroxyoctanoyl-[acyl-carrier protein] <=> trans-Oct-2-enoyl-[acp] + H2O (R04537, EC 4.2.1.59). Catalysed by 3-hydroxyacyl-[acyl-carrier-protein] dehydratase: CTW3_02955.
Step 12: trans-Oct-2-enoyl-[acp] <=> Octanoyl-[acp]. Octanoyl-[acp] + NAD+ <=> trans-Oct-2-enoyl-[acp] + NADH + H+ (R04958, EC 1.3.1.9). Catalysed by enoyl-[acyl-carrier protein] reductase I: CTW3_00555. Alternatively: Octanoyl-[acp] + NADP+ <=> trans-Oct-2-enoyl-[acp] + NADPH + H+ (R04959, EC 1.3.1.10). Catalysed by enoyl-[acyl-carrier protein] reductase I: CTW3_00555.
Step 13: Octanoyl-[acp] + Malonyl-[acyl-carrier protein] => 3-Oxodecanoyl-[acp]. Octanoyl-[acp] + Malonyl-[acyl-carrier protein] <=> 3-Oxodecanoyl-[acp] + CO2 + Acyl-carrier protein (R04960, EC 2.3.1.179). Catalysed by 3-oxoacyl-[acyl-carrier-protein] synthase II: CTW3_04320.
Step 14: 3-Oxodecanoyl-[acp] <=> (3R)-3-Hydroxydecanoyl-[acyl-carrier protein]. (3R)-3-Hydroxydecanoyl-[acyl-carrier protein] + NADP+ <=> 3-Oxodecanoyl-[acp] + NADPH (R04534, EC 1.1.1.100). Catalysed by 3-oxoacyl-[acyl-carrier protein] reductase: CTW3_01290.
Step 15: (3R)-3-Hydroxydecanoyl-[acyl-carrier protein] <=> trans-Dec-2-enoyl-[acp]. (3R)-3-Hydroxydecanoyl-[acyl-carrier protein] <=> trans-Dec-2-enoyl-[acp] + H2O (R04535, EC 4.2.1.59). Catalysed by 3-hydroxyacyl-[acyl-carrier-protein] dehydratase: CTW3_02955.
Step 16: trans-Dec-2-enoyl-[acp] <=> Decanoyl-[acp]. Decanoyl-[acp] + NAD+ <=> trans-Dec-2-enoyl-[acp] + NADH + H+ (R04961, EC 1.3.1.9). Catalysed by enoyl-[acyl-carrier protein] reductase I: CTW3_00555. Alternatively: Decanoyl-[acp] + NADP+ <=> trans-Dec-2-enoyl-[acp] + NADPH + H+ (R04962, EC 1.3.1.10). Catalysed by enoyl-[acyl-carrier protein] reductase I: CTW3_00555.
Step 17: Decanoyl-[acp] + Malonyl-[acyl-carrier protein] => 3-Oxododecanoyl-[acp]. Decanoyl-[acp] + Malonyl-[acyl-carrier protein] <=> 3-Oxododecanoyl-[acp] + CO2 + Acyl-carrier protein (R04963, EC 2.3.1.179). Catalysed by 3-oxoacyl-[acyl-carrier-protein] synthase II: CTW3_04320.
Step 18: 3-Oxododecanoyl-[acp] <=> (3R)-3-Hydroxydodecanoyl-[acyl-carrier protein]. (3R)-3-Hydroxydodecanoyl-[acyl-carrier protein] + NADP+ <=> 3-Oxododecanoyl-[acp] + NADPH + H+ (R04964, EC 1.1.1.100). Catalysed by 3-oxoacyl-[acyl-carrier protein] reductase: CTW3_01290.
Step 19: (3R)-3-Hydroxydodecanoyl-[acyl-carrier protein] <=> trans-Dodec-2-enoyl-[acp]. (3R)-3-Hydroxydodecanoyl-[acyl-carrier protein] <=> trans-Dodec-2-enoyl-[acp] + H2O (R04965, EC 4.2.1.59). Catalysed by 3-hydroxyacyl-[acyl-carrier-protein] dehydratase: CTW3_02955.
Step 20: trans-Dodec-2-enoyl-[acp] <=> Dodecanoyl-[acyl-carrier protein]. Dodecanoyl-[acyl-carrier protein] + NAD+ <=> trans-Dodec-2-enoyl-[acp] + NADH + H+ (R04724, EC 1.3.1.9). Catalysed by enoyl-[acyl-carrier protein] reductase I: CTW3_00555. Alternatively: Dodecanoyl-[acyl-carrier protein] + NADP+ <=> trans-Dodec-2-enoyl-[acp] + NADPH + H+ (R04725, EC 1.3.1.10). Catalysed by enoyl-[acyl-carrier protein] reductase I: CTW3_00555.
Step 21: Dodecanoyl-[acyl-carrier protein] + Malonyl-[acyl-carrier protein] => 3-Oxotetradecanoyl-[acp]. Dodecanoyl-[acyl-carrier protein] + Malonyl-[acyl-carrier protein] <=> 3-Oxotetradecanoyl-[acp] + CO2 + Acyl-carrier protein (R04726, EC 2.3.1.179). Catalysed by 3-oxoacyl-[acyl-carrier-protein] synthase II: CTW3_04320.
Step 22: 3-Oxotetradecanoyl-[acp] <=> (3R)-3-Hydroxytetradecanoyl-[acyl-carrier protein]. (3R)-3-Hydroxytetradecanoyl-[acyl-carrier protein] + NADP+ <=> 3-Oxotetradecanoyl-[acp] + NADPH + H+ (R04566, EC 1.1.1.100). Catalysed by 3-oxoacyl-[acyl-carrier protein] reductase: CTW3_01290.
Step 23: (3R)-3-Hydroxytetradecanoyl-[acyl-carrier protein] <=> trans-Tetradec-2-enoyl-[acp]. (3R)-3-Hydroxytetradecanoyl-[acyl-carrier protein] <=> trans-Tetradec-2-enoyl-[acp] + H2O (R04568, EC 4.2.1.59). Catalysed by 3-hydroxyacyl-[acyl-carrier-protein] dehydratase: CTW3_02955.
Step 24: trans-Tetradec-2-enoyl-[acp] <=> Tetradecanoyl-[acp]. Tetradecanoyl-[acp] + NAD+ <=> trans-Tetradec-2-enoyl-[acp] + NADH + H+ (R04966, EC 1.3.1.9). Catalysed by enoyl-[acyl-carrier protein] reductase I: CTW3_00555. Alternatively: Tetradecanoyl-[acp] + NADP+ <=> trans-Tetradec-2-enoyl-[acp] + NADPH + H+ (R04967, EC 1.3.1.10). Catalysed by enoyl-[acyl-carrier protein] reductase I: CTW3_00555.
Step 25: Tetradecanoyl-[acp] + Malonyl-[acyl-carrier protein] => 3-Oxohexadecanoyl-[acp]. Tetradecanoyl-[acp] + Malonyl-[acyl-carrier protein] <=> 3-Oxohexadecanoyl-[acp] + CO2 + Acyl-carrier protein (R04968, EC 2.3.1.179). Catalysed by 3-oxoacyl-[acyl-carrier-protein] synthase II: CTW3_04320.
Step 26: 3-Oxohexadecanoyl-[acp] <=> (3R)-3-Hydroxypalmitoyl-[acyl-carrier protein]. (3R)-3-Hydroxypalmitoyl-[acyl-carrier protein] + NADP+ <=> 3-Oxohexadecanoyl-[acp] + NADPH + H+ (R04543, EC 1.1.1.100). Catalysed by 3-oxoacyl-[acyl-carrier protein] reductase: CTW3_01290.
Step 27: (3R)-3-Hydroxypalmitoyl-[acyl-carrier protein] <=> trans-Hexadec-2-enoyl-[acp]. (3R)-3-Hydroxypalmitoyl-[acyl-carrier protein] <=> trans-Hexadec-2-enoyl-[acp] + H2O (R04544, EC 4.2.1.59). Catalysed by 3-hydroxyacyl-[acyl-carrier-protein] dehydratase: CTW3_02955.
Step 28: trans-Hexadec-2-enoyl-[acp] <=> Hexadecanoyl-[acp]. Hexadecanoyl-[acp] + NAD+ <=> trans-Hexadec-2-enoyl-[acp] + NADH + H+ (R04969, EC 1.3.1.9). Catalysed by enoyl-[acyl-carrier protein] reductase I: CTW3_00555. Alternatively: Hexadecanoyl-[acp] + NADP+ <=> trans-Hexadec-2-enoyl-[acp] + NADPH + H+ (R04970, EC 1.3.1.10). Catalysed by enoyl-[acyl-carrier protein] reductase I: CTW3_00555.

Reaction sequence 2 (genes listed for only part of it)
Step 1: Acetyl-CoA <=> Malonyl-CoA. ATP + Acetyl-CoA + HCO3- <=> ADP + Orthophosphate + Malonyl-CoA (R00742, EC 6.4.1.2). Catalysed by acetyl-CoA carboxylase, biotin carboxylase subunit: CTW3_00660; acetyl-CoA carboxylase carboxyl transferase subunit alpha: CTW3_01435; acetyl-CoA carboxylase carboxyl transferase subunit beta: CTW3_01585; acetyl-CoA carboxylase biotin carboxyl carrier protein: CTW3_00655.
Step 2: Malonyl-CoA => Malonyl-[acyl-carrier protein]. Malonyl-CoA + Acyl-carrier protein <=> CoA + Malonyl-[acyl-carrier protein] (R01626, EC 2.3.1.39). Catalysed by [acyl-carrier-protein] S-malonyltransferase: CTW3_01295.
Step 3: From the substrate of step 1: Acetyl-CoA => Acetyl-[acyl-carrier protein]. Reaction R01624. No gene is listed for this step.
Step 4: Acetyl-[acyl-carrier protein] + Malonyl-[acyl-carrier protein] => Acetoacetyl-[acp]. Reaction R04355 (CTW3_04320), as in step 1 of reaction sequence 1.
Alternative to steps 3-4: Acetyl-CoA + Malonyl-[acyl-carrier protein] => Acetoacetyl-[acp]. Acetyl-CoA + Malonyl-[acyl-carrier protein] <=> Acetoacetyl-[acp] + CoA + CO2 (R10707, EC 2.3.1.180). Catalysed by 3-oxoacyl-[acyl-carrier-protein] synthase III: CTW3_01300.

Further reactions
Acyl-[acyl-carrier protein] + Malonyl-[acyl-carrier protein] => 3-Oxoacyl-[acyl-carrier protein]. Acyl-[acyl-carrier protein] + Malonyl-[acyl-carrier protein] <=> 3-Oxoacyl-[acyl-carrier protein] + CO2 + Acyl-carrier protein (R02768, EC 2.3.1.179). Catalysed by 3-oxoacyl-[acyl-carrier-protein] synthase II: CTW3_04320.
3-Oxoacyl-[acyl-carrier protein] <=> (3R)-3-Hydroxyacyl-[acyl-carrier protein]. (3R)-3-Hydroxyacyl-[acyl-carrier protein] + NADP+ <=> 3-Oxoacyl-[acyl-carrier protein] + NADPH + H+ (R02767, EC 1.1.1.100). Catalysed by 3-oxoacyl-[acyl-carrier protein] reductase: CTW3_01290.
(3R)-3-Hydroxyacyl-[acyl-carrier protein] <=> trans-2,3-Dehydroacyl-[acyl-carrier protein]. (3R)-3-Hydroxyacyl-[acyl-carrier protein] <=> trans-2,3-Dehydroacyl-[acyl-carrier protein] + H2O (R10208, EC 4.2.1.59). Catalysed by 3-hydroxyacyl-[acyl-carrier-protein] dehydratase: CTW3_02955.
trans-2,3-Dehydroacyl-[acyl-carrier protein] <=> Acyl-[acyl-carrier protein]. Acyl-[acyl-carrier protein] + NAD+ <=> trans-2,3-Dehydroacyl-[acyl-carrier protein] + NADH + H+ (R01403, EC 1.3.1.9). Catalysed by enoyl-[acyl-carrier protein] reductase I: CTW3_00555.
trans-2,3-Dehydroacyl-[acyl-carrier protein] <=> Acyl-[acyl-carrier protein]. Acyl-[acyl-carrier protein] + NADP+ <=> trans-2,3-Dehydroacyl-[acyl-carrier protein] + NADPH + H+ (R01404, EC 1.3.1.10). Catalysed by enoyl-[acyl-carrier protein] reductase I: CTW3_00555.
Hexadecanoyl-[acp] + Malonyl-[acyl-carrier protein] => 3-Oxostearoyl-[acp]. Hexadecanoyl-[acp] + Malonyl-[acyl-carrier protein] <=> 3-Oxostearoyl-[acp] + Acyl-carrier protein + CO2 (R07762, EC 2.3.1.179). Catalysed by 3-oxoacyl-[acyl-carrier-protein] synthase II: CTW3_04320.
3-Oxostearoyl-[acp] <=> (3R)-3-Hydroxyoctadecanoyl-[acyl-carrier protein]. 3-Oxostearoyl-[acp] + NADPH + H+ <=> (3R)-3-Hydroxyoctadecanoyl-[acyl-carrier protein] + NADP+ (R07763, EC 1.1.1.100). Catalysed by 3-oxoacyl-[acyl-carrier protein] reductase: CTW3_01290.
(3R)-3-Hydroxyoctadecanoyl-[acyl-carrier protein] <=> (2E)-Octadecenoyl-[acp]. (3R)-3-Hydroxyoctadecanoyl-[acyl-carrier protein] <=> (2E)-Octadecenoyl-[acp] + H2O (R07764, EC 2.3.1.-, 4.2.1.-). Catalysed by 3-hydroxyacyl-[acyl-carrier-protein] dehydratase: CTW3_02955.
(2E)-Octadecenoyl-[acp] <=> Octadecanoyl-[acyl-carrier protein]. (2E)-Octadecenoyl-[acp] + NADH + H+ <=> Octadecanoyl-[acyl-carrier protein] + NAD+ (R07765, EC 1.3.1.9). Catalysed by enoyl-[acyl-carrier protein] reductase I: CTW3_00555.

Other genes on the map
CTW3_01285: acyl carrier protein [K02078]

The pathway described above: Fatty acid biosynthesis - Chlamydia trachomatis C/TW-3
KEGG pathway ctct00061
Class: Metabolism > Lipid metabolism

Modules complete in this genome
Fatty acid biosynthesis, initiation (M00082)
Fatty acid biosynthesis, elongation (M00083)
